AAA027M14 (joshamilton/Hamilton_acI_2017): Vitamin B6 metabolism
Organism: an organism or community that the file does not name
5 reactions and 6 genes.
The model file names no subsystems; reactions are grouped by the subsystem or pathway that their identifiers have in BiGG, VMH, KEGG or MetaCyc, so a group may be only a fragment of its pathway.

- 4-(Phosphonooxy)-threonine -> 4-Hydroxy-L-threonine in the cytosol. O-Phospho-4-hydroxy-L-threonine phospho-lyase (adding water) (EC 4.2.3.1), encoded by AAA027M14_CDS_1153.
- Pyridoxamine phosphate -> Pyridoxal phosphate in the cytosol. Pyridoxamine-5'-phosphate:oxygen oxidoreductase (deaminating) (EC 1.4.3.5), encoded by AAA027M14_CDS_1204.
- Glyceraldehyde3-phosphate + D-Ribulose5-phosphate -> Pyridoxal phosphate in the cytosol. rxn05144, encoded by AAA027M14_CDS_1406 or AAA027M14_CDS_1407.
- Pyridoxine phosphate -> Pyridoxal phosphate in the cytosol. Pyridoxine 5-phosphate:oxygen oxidoreductase (deaminating) (EC 1.4.3.5), encoded by AAA027M14_CDS_1204.
- 4-(Phosphonooxy)-threonine <-> 2-Oxo-3-hydroxy-4-phosphobutanoate in the cytosol. O-Phospho-4-hydroxy-L-threonine:2-oxoglutarate aminotransferase (EC 2.6.1.52), encoded by AAA027M14_CDS_1657 or AAA027M14_CDS_1205.